linustatin bioactivation in Acutalibacter muris
Subsystem of KB18 (AGStecher/OMM12-Resource), a genome-scale metabolic model of Acutalibacter muris. It holds 15 reactions and 2 genes.

1. cellobiose glucohydrolase, EC 3.2.1.21
   H2O + CELB => 2 beta-D-Glucose  (cytosol)
   Genes: QQR28907_1 or QQR30463_1

2. cellobiose glucohydrolase, EC 3.2.1.21
   H2O + CELB => 2 D-Glucose  (cytosol)
   Genes: QQR28907_1 or QQR30463_1

3. beta-glucosidase (methyl-alpha-D-glucoside), EC 3.2.1.21
   H2O + alpha-Methyl-D-glucoside <=> D-Glucose + Methanol  (cytosol)
   Genes: QQR28907_1 or QQR30463_1

4. beta-glucosidase, EC 3.2.1.21
   H2O + beta-Methylglucoside <=> D-Glucose + Methanol  (cytosol)
   Genes: QQR28907_1 or QQR30463_1

5. beta-D-Glucosyl-2-coumarinate glucohydrolase, EC 3.2.1.21
   H2O + beta-D-Glucosyl-2-coumarinate => D-Glucose + 2-Coumarinate  (cytosol)
   Genes: QQR28907_1 or QQR30463_1

6. D-Glucoside glucohydrolase, EC 3.2.1.21
   H2O + D-Glucoside => D-Glucose + ROH  (cytosol)
   Genes: QQR28907_1 or QQR30463_1

7. Cyanoglycoside glucohydrolase, EC 3.2.1.21
   H2O + Cyanoglycoside => D-Glucose + Cyanohydrin  (cytosol)
   Genes: QQR28907_1 or QQR30463_1

8. cellobiose glucohydrolase, EC 3.2.1.21
   H2O + beta-Cellobiose => 2 beta-D-Glucose  (cytosol)
   Genes: QQR28907_1 or QQR30463_1

9. cellobiose glucohydrolase, EC 3.2.1.21
   H2O + alpha-Cellobiose => 2 ALPHA-D-GLUCOSE  (cytosol)
   Genes: QQR28907_1 or QQR30463_1

10. Cyanoglycoside glucohydrolase, EC 3.2.1.21
   H2O + Cyanoglycoside => beta-D-Glucose + Cyanohydrin  (cytosol)
   Genes: QQR28907_1 or QQR30463_1

11. Cyanoglycoside glucohydrolase, EC 3.2.1.21
   H2O + Cyanoglycoside => Cyanohydrin + ALPHA-D-GLUCOSE  (cytosol)
   Genes: QQR28907_1 or QQR30463_1

12. beta-D-Glucosyl-2-coumarinate glucohydrolase, EC 3.2.1.21
   H2O + beta-D-Glucosyl-2-coumarinate => beta-D-Glucose + 2-Coumarinate  (cytosol)
   Genes: QQR28907_1 or QQR30463_1

13. beta-D-Glucosyl-2-coumarinate glucohydrolase, EC 3.2.1.21
   H2O + beta-D-Glucosyl-2-coumarinate => 2-Coumarinate + ALPHA-D-GLUCOSE  (cytosol)
   Genes: QQR28907_1 or QQR30463_1

14. 1,4-beta-D-Glucan glucohydrolase, EC 3.2.1.21
   H2O + Cellulose => beta-D-Glucose  (cytosol)
   Genes: QQR28907_1 or QQR30463_1

15. Extracellular cellulose degradation, EC 3.2.1.21
   499 H2O + Cellulose-e0 => 500 D-Glucose  (extracellular space)
   Genes: QQR28907_1 or QQR30463_1